One subsystem of SRR9274701.asm1 (Gibbons-Lab/2021_microbiome_course_data), a genome-scale metabolic model of an organism or community that the file does not name: 46 reactions and 30 genes.
The model file names no subsystems; reactions are grouped by the subsystem or pathway that their identifiers have in BiGG, VMH, KEGG or MetaCyc, so a group may be only a fragment of its pathway.

reaction | equation | compartment | EC | gene rule | PMID
L arabinitol transport via passive diffusion | L Arabinitol [extracellular space] <-> L Arabinitol [cytosol] | several | - | - | -
4 aminobutyrate reversible transport in via proton symport | 4-Aminobutanoate [extracellular space] + H+ [extracellular space] -> 4-Aminobutanoate [cytosol] + H+ [cytosol] | several | - | k141_18_40 | -
Acetaldehyde reversible transport | Acetaldehyde [extracellular space] <-> Acetaldehyde [cytosol] | several | - | none (spontaneous) | -
N-acetyl-D-mannosamine transport via PTS | N-Acetyl-D-mannosamine [extracellular space] + Phosphoenolpyruvate [cytosol] -> N-Acetyl-D-mannosamine 6-phosphate [cytosol] + Pyruvate [cytosol] | several | - | k141_23_70 | -
N-acetylneuraminate proton symport | N-Acetylneuraminate [extracellular space] + H+ [extracellular space] -> N-Acetylneuraminate [cytosol] + H+ [cytosol] | several | - | k141_47_32 | -
2 oxoglutarate reversible transport via symport | 2-Oxoglutarate [extracellular space] + H+ [extracellular space] -> 2-Oxoglutarate [cytosol] + H+ [cytosol] | several | - | k141_33_46 or k141_41_159 | -
L alanine reversible transport via proton symport | L-Alanine [extracellular space] + H+ [extracellular space] -> L-Alanine [cytosol] + H+ [cytosol] | several | - | k141_47_62 | -
Alanine-Sodium symporter | L-Alanine [extracellular space] + Sodium [extracellular space] -> L-Alanine [cytosol] + Sodium [cytosol] | several | - | k141_41_175 or k141_47_62 or k141_62_66 | -
L arganine reversible transport via proton symport | L-Arginine [extracellular space] + H+ [extracellular space] -> L-Arginine [cytosol] + H+ [cytosol] | several | - | k141_18_40 or k141_62_66 | -
ARGtiDF | L-Arginine [extracellular space] <-> L-Arginine [cytosol] | several | - | k141_41_175 or k141_62_66 | -
CAATPS | ATP [cytosol] + 2 Calcium [cytosol] + H2O [cytosol] -> ADP [cytosol] + 2 Calcium [extracellular space] + H+ [extracellular space] + Phosphate [cytosol] | several | - | k141_22_77 | -
CO2 transporter via diffusion | CO2 [extracellular space] <-> CO2 [cytosol] | several | - | none (spontaneous) | -
Deoxyribose transport via ABC system | ATP [cytosol] + Deoxyribose [extracellular space] + H2O [cytosol] -> ADP [cytosol] + Deoxyribose [cytosol] + H+ [cytosol] + Phosphate [cytosol] | several | - | k141_33_65 and k141_33_68 and k141_41_42 | -
Ethanolamine transport via diffusion  extracellular | Ethanolamine [extracellular space] <-> Ethanolamine [cytosol] | several | - | - | -
Iron  II  transport | Fe2+ [extracellular space] -> Fe2+ [cytosol] | several | - | k141_3_33 or k141_42_42 | -
Transport of N-Formimidoyl-L-Glutamate | N-Formimidoyl-L-glutamate [cytosol] <-> N-Formimidoyl-L-glutamate [extracellular space] | several | - | - | -
Glycoaldehydye reversible transport | Glycolaldehyde [extracellular space] <-> Glycolaldehyde [cytosol] | several | - | - | -
D-glucose transport in via proton symport | D-Glucose [extracellular space] + H+ [extracellular space] -> D-Glucose [cytosol] + H+ [cytosol] | several | - | k141_3_145 | -
Glyceraldehyde facilitated diffusion | D-Glyceraldehyde [extracellular space] <-> D-Glyceraldehyde [cytosol] | several | - | k141_23_69 | -
Glycolate transport via diffusion | Glycolate [extracellular space] <-> Glycolate [cytosol] | several | - | - | -
Glycerol transport via channel | Glycerol [cytosol] <-> Glycerol [extracellular space] | several | - | k141_23_69 | -
Glycine reversible transport via proton symport | Glycine [extracellular space] + H+ [extracellular space] -> Glycine [cytosol] + H+ [cytosol] | several | - | k141_47_62 | -
Guanine reversible transport via proton symport | Guanine [extracellular space] + H+ [extracellular space] -> Guanine [cytosol] + H+ [cytosol] | several | - | k141_41_191 | -
H2O transport via diffusion | H2O [extracellular space] <-> H2O [cytosol] | several | - | k141_23_69 or k141_27_31 (can also be spontaneous) | -
Hypoxanthine reversible transport via proton symport | H+ [extracellular space] + Hypoxanthine [extracellular space] -> H+ [cytosol] + Hypoxanthine [cytosol] | several | - | k141_41_191 | -
Potassium reversible transport  via proton symport | H+ [extracellular space] + Potassium [extracellular space] -> H+ [cytosol] + Potassium [cytosol] | several | - | k141_22_85 or k141_22_86 or (k141_22_85 and k141_22_86) | -
L lysine reversible transport via proton symport | H+ [extracellular space] + L-Lysine [extracellular space] -> H+ [cytosol] + L-Lysine [cytosol] | several | - | k141_18_40 | -
LYStiDF | L-Lysine [extracellular space] <-> L-Lysine [cytosol] | several | - | k141_18_40 or k141_35_18 or k141_41_175 or k141_62_66 | -
Maltotetraose transport via ABC system | ATP [cytosol] + H2O [cytosol] + Maltotetraose [extracellular space] -> ADP [cytosol] + H+ [cytosol] + Maltotetraose [cytosol] + Phosphate [cytosol] | several | 3.6.3 | k141_41_96 | -
Maltose transport in via proton symport | H+ [extracellular space] + Maltose [extracellular space] -> H+ [cytosol] + Maltose [cytosol] | several | - | k141_47_32 | -
D mannose transport in via proton symport | H+ [extracellular space] + D-Mannose [extracellular space] -> H+ [cytosol] + D-Mannose [cytosol] | several | - | k141_33_143 or k141_41_104 or k141_47_32 | -
Sodium proton antiporter  HNA is 11 | H+ [extracellular space] + Sodium [cytosol] -> H+ [cytosol] + Sodium [extracellular space] | several | - | k141_1_2 or k141_2_19 | -
Nicotinamide acid uptake | Nicotinamide [extracellular space] <-> Nicotinamide [cytosol] | several | - | - | -
Ammonia reversible transport | Ammonium [extracellular space] <-> Ammonium [cytosol] | several | - | k141_23_94 | -
Heme transport | Protoheme [extracellular space] <-> Protoheme [cytosol] | several | - | - | -
Phosphate reversible transport via symport | H+ [extracellular space] + Phosphate [extracellular space] -> H+ [cytosol] + Phosphate [cytosol] | several | - | k141_38_28 | -
L proline reversible transport via proton symport | H+ [extracellular space] + L-Proline [extracellular space] -> H+ [cytosol] + L-Proline [cytosol] | several | - | k141_18_40 or k141_33_46 or k141_8_31 | -
Na+/Proline-L symporter | Sodium [extracellular space] + L-Proline [extracellular space] -> Sodium [cytosol] + L-Proline [cytosol] | several | - | k141_8_31 | -
Pyridoxine transport via diffusion | Pyridoxine [extracellular space] <-> Pyridoxine [cytosol] | several | - | - | -
Spermidine transport in via proton antiport | H+ [extracellular space] + Spermidine [cytosol] -> H+ [cytosol] + Spermidine [extracellular space] | several | - | - | -
Sucrose transport in via proton symport | H+ [extracellular space] + Sucrose [extracellular space] -> H+ [cytosol] + Sucrose [cytosol] | several | - | k141_47_32 | -
Uracil transport via facilated diffusion | Uracil [extracellular space] <-> Uracil [cytosol] | several | - | k141_38_22 | -
Urea transport via facilitate diffusion | Urea [extracellular space] <-> Urea [cytosol] | several | - | k141_23_69 | -
Ornithine transport via diffusion | Ornithine [extracellular space] <-> Ornithine [cytosol] | several | - | k141_41_175 or k141_62_66 | -
Putrescine/ornithine antiporter | Ornithine [cytosol] + Putrescine [extracellular space] <-> Ornithine [extracellular space] + Putrescine [cytosol] | several | - | k141_41_175 | -
Orntithine reversible transport in via proton symport | H+ [extracellular space] + Ornithine [extracellular space] -> H+ [cytosol] + Ornithine [cytosol] | several | - | k141_18_40 | -

Subsystem: Transport, extracellular